Carbapenem biosynthesis - Burkholderia thailandensis USAMRU Malaysia #20
KEGG pathway bthm00332
Organism: Burkholderia thailandensis USAMRU Malaysia #20 (Prokaryotes > Bacteria > Betaproteobacteria > Burkholderia)
Derived from the reference map by orthology, which does not show that the pathway is active here.
Only part of this genome's gene assignments is listed here.
Class: Metabolism > Biosynthesis of other secondary metabolites

[Reactions]
- L-Glutamate => L-Glutamyl 5-phosphate. ATP + L-Glutamate <=> ADP + L-Glutamyl 5-phosphate (R00239, EC 2.7.2.11). Catalysed by glutamate 5-kinase: proB (BTRA_1047).
- L-Glutamyl 5-phosphate => L-Glutamate 5-semialdehyde. L-Glutamate 5-semialdehyde + Orthophosphate + NADP+ <=> L-Glutamyl 5-phosphate + NADPH + H+ (R03313, EC 1.2.1.41). Catalysed by glutamate-5-semialdehyde dehydrogenase: proA (BTRA_1115).
